Bacterial secretion system - Clostridium botulinum F Langeland
KEGG pathway cbf03070
Organism: Clostridium botulinum F Langeland (Prokaryotes > Bacteria > Clostridia > Clostridium)
Projected from a reference pathway through KEGG orthologs, so not all of it need apply to this organism.
Class: Environmental Information Processing > Membrane transport

Gram-negative bacteria secrete a wide range of proteins whose functions include biogenesis of organelles, such as pilli and flagella, nutrient acquisition, virulence, and efflux of drugs and other toxins. Six distinct secretion systems have been shown to mediate protein export through the inner and outer membranes of Gram-negative bacteria. These pathways are highly conserved throughout the Gram-negative bacterial species. In Gram-positive bacteria, secreted proteins are commonly translocated across the single membrane by the Sec pathway or the two-arginine (Tat) pathway.

Genes:
secD (CLI_3122): protein-export membrane protein SecD [K03072]
secF (CLI_3121): protein-export membrane protein SecF [K03074]
secE (CLI_3677): preprotein translocase, SecE subunit [K03073]
secG (CLI_0296): preprotein translocase, SecG subunit [K03075]
secY (CLI_3643): preprotein translocase, SecY subunit [K03076]
yajC (CLI_3126): preprotein translocase, YajC subunit [K03210]
oxaA (CLI_3890): membrane protein OxaA [K03217]
secA (CLI_0236): preprotein translocase, SecA subunit [K03070; EC 7.4.2.8]
ftsY (CLI_2507): signal recognition particle-docking protein FtsY [K03110]
ffh (CLI_2505): signal recognition particle protein [K03106; EC 3.6.5.4]
CLI_3246: TraG/TraD family protein [K03205; EC 7.4.2.8]
